Model Exported from COBRA Toolbox (hongzhonglu/yeast_GEM_multi_omics_analysis): Pentose and glucuronate interconversions
Organism: Saccharomyces cerevisiae S288C
3 reactions.

1. L-arabinitol:NAD+ 4-oxidoreductase (L-xylulose-forming) (r_4489)
   L-arabinitol + NAD → H+ + NADH + L-xylulose  (cytoplasm)

2. Xylitol:NADP+ 4-oxidoreductase (L-xylulose-forming) (r_4490)
   H+ + NADPH + L-xylulose ⇌ NADP(+) + xylitol  (cytoplasm)

3. D-arabinitol:NAT 4-oxidoreductase (r_4492)
   NAD + D-arabinitol → D-xylulose + H+ + NADH  (cytoplasm)